One subsystem of 16bestgem Phaeodactylum tricornutum, a genome-scale metabolic model of Phaeodactylum tricornutum: 3 reactions and 10 genes.

- adenine + 5-phospho-α-D-ribose 1-diphosphate -> AMP + diphosphate in the cytosol. AMP:pyrophosphate phosphoribosyltransferase, encoded by (PHATRDRAFT_46613) or (PHATRDRAFT_6834).
- H2O + diphosphate -> H+ + 2 phosphate in the cytosol. Pyrophosphate phosphohydrolase, encoded by (PHATRDRAFT_26190) or (PHATRDRAFT_14529) or (PHATRDRAFT_32923) or (PHATRDRAFT_19901) or (PHATR_21183) or (PHATRDRAFT_35580) or (PHATRDRAFT_15815).
- 5-phospho-α-D-ribose 1,2-cyclic phosphate + H2O -> H+ + α-D-ribose 1,5-bisphosphate in the cytosol. phosphoribosyl 1,2-cyclic phosphodiesterase, encoded by PHATRDRAFT_47617.

Subsystem: (aminomethyl)phosphonate degradation